# Phenylalanine, tyrosine and tryptophan biosynthesis - Staphylococcus aureus subsp. aureus N315 (MRSA/VSSA)
KEGG pathway sau00400
Organism: Staphylococcus aureus subsp. aureus N315 (MRSA/VSSA) (Prokaryotes > Bacteria > Bacilli > Staphylococcus)
Derived from the reference map by orthology, which does not show that the pathway is active here.
Class: Metabolism > Amino acid metabolism

Shikimate pathway, phosphoenolpyruvate + erythrose-4P => chorismate (module M00022, complete in this genome):
1) Phosphoenolpyruvate + D-Erythrose 4-phosphate => 2-Dehydro-3-deoxy-D-arabino-heptonate 7-phosphate. Phosphoenolpyruvate + D-Erythrose 4-phosphate + H2O <=> 2-Dehydro-3-deoxy-D-arabino-heptonate 7-phosphate + Orthophosphate (R01826, EC 2.5.1.54). Catalysed by 3-deoxy-7-phosphoheptulonate synthase / chorismate mutase: ORFID:SA1558 (SA1558).
2) 2-Dehydro-3-deoxy-D-arabino-heptonate 7-phosphate => 3-Dehydroquinate. 2-Dehydro-3-deoxy-D-arabino-heptonate 7-phosphate <=> 3-Dehydroquinate + Orthophosphate (R03083, EC 4.2.3.4). Catalysed by 3-dehydroquinate synthase: aroB (SA1298).
3) 3-Dehydroquinate <=> 3-Dehydroshikimate. 3-Dehydroquinate <=> 3-Dehydroshikimate + H2O (R03084, EC 4.2.1.10). Catalysed by 3-dehydroquinate dehydratase I: ORFID:SA0756 (SA0756).
4) 3-Dehydroshikimate <=> Shikimate. Shikimate + NADP+ <=> 3-Dehydroshikimate + NADPH + H+ (R02413, EC 1.1.1.25). Catalysed by shikimate dehydrogenase: aroE (SA1424).
5) Shikimate => Shikimate 3-phosphate. ATP + Shikimate <=> ADP + Shikimate 3-phosphate (R02412, EC 2.7.1.71). Catalysed by shikimate kinase: ORFID:SA1368 (SA1368).
6) Shikimate 3-phosphate <=> 5-O-(1-Carboxyvinyl)-3-phosphoshikimate. Phosphoenolpyruvate + Shikimate 3-phosphate <=> Orthophosphate + 5-O-(1-Carboxyvinyl)-3-phosphoshikimate (R03460, EC 2.5.1.19). Catalysed by 3-phosphoshikimate 1-carboxyvinyltransferase: aroA (SA1297).
7) 5-O-(1-Carboxyvinyl)-3-phosphoshikimate => Chorismate. 5-O-(1-Carboxyvinyl)-3-phosphoshikimate <=> Chorismate + Orthophosphate (R01714, EC 4.2.3.5). Catalysed by chorismate synthase: aroC (SA1299).

Tryptophan biosynthesis, chorismate => tryptophan (module M00023, complete in this genome):
1) Chorismate => Anthranilate. Chorismate + Ammonia <=> Anthranilate + Pyruvate + H2O (R00985, EC 4.1.3.27). Catalysed by anthranilate synthase component I: ORFID:SA1199 (SA1199); anthranilate synthase component II: trpG (SA1200). Alternatively: Chorismate + L-Glutamine <=> Anthranilate + Pyruvate + L-Glutamate (R00986, EC 4.1.3.27). Catalysed by anthranilate synthase component I: ORFID:SA1199; anthranilate synthase component II: trpG.
2) Anthranilate <=> N-(5-Phospho-D-ribosyl)anthranilate. N-(5-Phospho-D-ribosyl)anthranilate + Diphosphate <=> Anthranilate + 5-Phospho-alpha-D-ribose 1-diphosphate (R01073, EC 2.4.2.18). Catalysed by anthranilate phosphoribosyltransferase: trpD (SA1201).
3) N-(5-Phospho-D-ribosyl)anthranilate <=> 1-(2-Carboxyphenylamino)-1-deoxy-D-ribulose 5-phosphate (R03509, EC 5.3.1.24). Catalysed by phosphoribosylanthranilate isomerase: trpF (SA1203).
4) 1-(2-Carboxyphenylamino)-1-deoxy-D-ribulose 5-phosphate <=> Indoleglycerol phosphate. 1-(2-Carboxyphenylamino)-1-deoxy-D-ribulose 5-phosphate <=> Indoleglycerol phosphate + CO2 + H2O (R03508, EC 4.1.1.48). Catalysed by indole-3-glycerol phosphate synthase: trpC (SA1202).
5) Indoleglycerol phosphate <=> L-Tryptophan. L-Serine + Indoleglycerol phosphate <=> L-Tryptophan + D-Glyceraldehyde 3-phosphate + H2O (R02722, EC 4.2.1.20). Catalysed by tryptophan synthase alpha chain: trpA (SA1205); tryptophan synthase beta chain: trpB (SA1204).

Phenylalanine biosynthesis, chorismate => phenylpyruvate => phenylalanine (module M00024, partly present):
1) Chorismate <=> Prephenate (R01715, EC 5.4.99.5). Catalysed by chorismate mutase: ORFID:SA1469 (SA1469); 3-deoxy-7-phosphoheptulonate synthase / chorismate mutase: ORFID:SA1558.
2) Prephenate => Phenylpyruvate. Prephenate <=> Phenylpyruvate + H2O + CO2 (R01373, EC 4.2.1.51). Catalysed by prephenate dehydratase: ORFID:SA1731 (SA1731).
3) Phenylpyruvate <=> L-Phenylalanine. L-Phenylalanine + 2-Oxoglutarate <=> Phenylpyruvate + L-Glutamate (R00694, EC 2.6.1.9). Catalysed by histidinol-phosphate aminotransferase: ORFID:SA0679 (SA0679), ORFID:SA2469 (SA2469).

Tyrosine biosynthesis, chorismate => HPP => tyrosine (module M00025, partly present):
1) Chorismate <=> Prephenate. Reaction R01715 (ORFID:SA1469, ORFID:SA1558), as in step 1 of module M00024.
2) Prephenate <=> 3-(4-Hydroxyphenyl)pyruvate. Prephenate + NAD+ <=> 3-(4-Hydroxyphenyl)pyruvate + CO2 + NADH + H+ (R01728, EC 1.3.1.12). Catalysed by prephenate dehydrogenase: tyrA (SA1197).
3) 3-(4-Hydroxyphenyl)pyruvate <=> L-Tyrosine. L-Tyrosine + 2-Oxoglutarate <=> 3-(4-Hydroxyphenyl)pyruvate + L-Glutamate (R00734, EC 2.6.1.9). Catalysed by histidinol-phosphate aminotransferase: ORFID:SA0679, ORFID:SA2469.

Further reactions:
L-Arogenate => L-Phenylalanine. L-Arogenate <=> L-Phenylalanine + H2O + CO2 (R00691, EC 4.2.1.51). Catalysed by prephenate dehydratase: ORFID:SA1731.
Indoleglycerol phosphate <=> Indole. Indoleglycerol phosphate <=> Indole + D-Glyceraldehyde 3-phosphate (R02340, EC 4.2.1.20). Catalysed by tryptophan synthase alpha chain: trpA; tryptophan synthase beta chain: trpB.
Indole => L-Tryptophan. L-Serine + Indole <=> L-Tryptophan + H2O (R00674, EC 4.2.1.20). Catalysed by tryptophan synthase alpha chain: trpA; tryptophan synthase beta chain: trpB.

Compounds on the reference map, across all species:
Phosphoenolpyruvate; L-Tryptophan; L-Phenylalanine; L-Tyrosine; Anthranilate; 5-Phospho-alpha-D-ribose 1-diphosphate; Phenylpyruvate; 3,4-Dihydroxybenzoate; Chorismate; Prephenate; D-Erythrose 4-phosphate; Quinate; D-Fructose 1,6-bisphosphate; L-Aspartate 4-semialdehyde; Indole; Shikimate; 3-Hydroxybenzoate; L-Arogenate; 3-Dehydroquinate; D-Fructose 1-phosphate; 3-(4-Hydroxyphenyl)pyruvate; 5-O-(1-Carboxyvinyl)-3-phosphoshikimate; 1-(2-Carboxyphenylamino)-1-deoxy-D-ribulose 5-phosphate; 3-Dehydroshikimate; Shikimate 3-phosphate; Indoleglycerol phosphate; N-(5-Phospho-D-ribosyl)anthranilate; 2-Dehydro-3-deoxy-D-arabino-heptonate 7-phosphate; 6-Deoxy-5-ketofructose 1-phosphate; 2-Amino-3,7-dideoxy-D-threo-hept-6-ulosonic acid; L-Homophenylalanine; 2-Oxo-4-phenylbutyric acid; 2-Benzylmalic acid; 3-Benzylmalic acid; (4R,5R)-4,5-Dihydroxycyclohexa-1(6),2-diene-1-carboxylate

Modules complete in this genome:
Shikimate pathway, phosphoenolpyruvate + erythrose-4P => chorismate (M00022)
Tryptophan biosynthesis, chorismate => tryptophan (M00023)

Related pathways:
Glycolysis / Gluconeogenesis; Pentose phosphate pathway; Ubiquinone and other terpenoid-quinone biosynthesis; Tyrosine metabolism; Phenylalanine metabolism; Benzoate degradation; Tryptophan metabolism; Carbon fixation by Calvin cycle; Folate biosynthesis
